Carbon metabolism - Corynebacterium hesseae
KEGG pathway ches01200
Organism: Corynebacterium hesseae (Prokaryotes > Bacteria > Actinomycetota > Corynebacterium)
The steps and any description are KEGG's general ones. This genome's genes are matched to them by orthology.
Only part of this genome's gene assignments is listed here.
Class: Pathway map

Glycolysis (Embden-Meyerhof pathway), glucose => pyruvate (module M00001, complete in this genome):
(1) alpha-D-Glucose => alpha-D-Glucose 6-phosphate. ATP + alpha-D-Glucose <=> ADP + alpha-D-Glucose 6-phosphate (R01786, EC 2.7.1.2). Catalysed by glucokinase: R3O64_08770. Alternatively: Polyphosphate + alpha-D-Glucose <=> Polyphosphate + alpha-D-Glucose 6-phosphate (R02189, EC 2.7.1.63). Catalysed by polyphosphate glucokinase: R3O64_07565.
(2) alpha-D-Glucose 6-phosphate <=> D-Fructose 6-phosphate (R13199, EC 5.3.1.9). Catalysed by glucose-6-phosphate isomerase: pgi (R3O64_04135).
(3) D-Fructose 6-phosphate => D-Fructose 1,6-bisphosphate. Reaction R00756 or R05805.
(4) D-Fructose 1,6-bisphosphate <=> Glycerone phosphate + D-Glyceraldehyde 3-phosphate (R01068, EC 4.1.2.13). Catalysed by fructose-bisphosphate aldolase, class II: fbaA (R3O64_11510).
(5) Glycerone phosphate <=> D-Glyceraldehyde 3-phosphate. D-Glyceraldehyde 3-phosphate <=> Glycerone phosphate (R01015, EC 5.3.1.1). Catalysed by triosephosphate isomerase (TIM): tpiA (R3O64_06255).
(6) D-Glyceraldehyde 3-phosphate <=> 3-Phospho-D-glyceroyl phosphate. D-Glyceraldehyde 3-phosphate + Orthophosphate + NAD+ <=> 3-Phospho-D-glyceroyl phosphate + NADH + H+ (R01061, EC 1.2.1.12). Catalysed by glyceraldehyde 3-phosphate dehydrogenase (phosphorylating): R3O64_04590.
(7) 3-Phospho-D-glyceroyl phosphate <=> 3-Phospho-D-glycerate. Reaction R01512.
(8) 3-Phospho-D-glycerate <=> 2-Phospho-D-glycerate. Reaction R01518.
(9) 2-Phospho-D-glycerate <=> Phosphoenolpyruvate. 2-Phospho-D-glycerate <=> Phosphoenolpyruvate + H2O (R00658, EC 4.2.1.11). Catalysed by enolase 1/2/3: eno (R3O64_04710).
(10) Phosphoenolpyruvate => Pyruvate. ATP + Pyruvate <=> ADP + Phosphoenolpyruvate (R00200, EC 2.7.1.40). Catalysed by pyruvate kinase: R3O64_02440.

Pentose phosphate pathway, oxidative phase, glucose-6P => ribulose-5P (module M00006, complete in this genome):
(1) beta-D-Glucose 6-phosphate => D-Glucono-1,5-lactone 6-phosphate. beta-D-Glucose 6-phosphate + NADP+ <=> D-Glucono-1,5-lactone 6-phosphate + NADPH + H+ (R02736, EC 1.1.1.363, 1.1.1.49). Catalysed by glucose-6-phosphate 1-dehydrogenase: zwf (R3O64_06275). Alternatively: beta-D-Glucose 6-phosphate + NAD+ <=> D-Glucono-1,5-lactone 6-phosphate + NADH + H+ (R10907, EC 1.1.1.363). Catalysed by glucose-6-phosphate 1-dehydrogenase: zwf.
(2) D-Glucono-1,5-lactone 6-phosphate => 6-Phospho-D-gluconate. D-Glucono-1,5-lactone 6-phosphate + H2O <=> 6-Phospho-D-gluconate (R02035, EC 3.1.1.31). Catalysed by 6-phosphogluconolactonase: pgl (R3O64_06265).
(3) 6-Phospho-D-gluconate => D-Ribulose 5-phosphate. 6-Phospho-D-gluconate + NADP+ <=> D-Ribulose 5-phosphate + CO2 + NADPH + H+ (R01528, EC 1.1.1.44). Catalysed by 6-phosphogluconate dehydrogenase: gndA (R3O64_06745). Alternatively: 6-Phospho-D-gluconate + NAD+ <=> D-Ribulose 5-phosphate + CO2 + NADH + H+ (R10221, EC 1.1.1.343). Catalysed by 6-phosphogluconate dehydrogenase: gndA.

Pentose phosphate pathway, non-oxidative phase, fructose-6P => ribose-5P (module M00007, complete in this genome):
(1) D-Fructose 6-phosphate + D-Glyceraldehyde 3-phosphate <=> D-Erythrose 4-phosphate + D-Xylulose 5-phosphate (R01067, EC 2.2.1.1). Catalysed by transketolase: tkt (R3O64_06285).
(2) D-Erythrose 4-phosphate + D-Fructose 6-phosphate <=> Sedoheptulose 7-phosphate + D-Glyceraldehyde 3-phosphate. Sedoheptulose 7-phosphate + D-Glyceraldehyde 3-phosphate <=> D-Erythrose 4-phosphate + D-Fructose 6-phosphate (R08575, EC 2.2.1.2). Catalysed by transaldolase: tal (R3O64_06280).
(3) Sedoheptulose 7-phosphate + D-Glyceraldehyde 3-phosphate <=> D-Ribose 5-phosphate + D-Xylulose 5-phosphate (R01641, EC 2.2.1.1). Catalysed by transketolase: tkt.
(4) D-Xylulose 5-phosphate <=> D-Ribulose 5-phosphate. D-Ribulose 5-phosphate <=> D-Xylulose 5-phosphate (R01529, EC 5.1.3.1). Catalysed by ribulose-phosphate 3-epimerase: rpe (R3O64_06195).
(5) D-Ribulose 5-phosphate <=> D-Ribose 5-phosphate. Reaction R01056.

Glycine cleavage system (module M00621, complete in this genome):
(1) Glycine + Lipoylprotein <=> [Protein]-S8-aminomethyldihydrolipoyllysine + CO2 (R03425, EC 1.4.4.2). Catalysed by glycine cleavage system P protein (glycine dehydrogenase): gcvP (R3O64_08875).
(2) [Protein]-S8-aminomethyldihydrolipoyllysine + Tetrahydrofolate <=> Dihydrolipoylprotein + 5,10-Methylenetetrahydrofolate + Ammonia (R04125, EC 2.1.2.10). Catalysed by glycine cleavage system T protein (aminomethyltransferase): gcvT (R3O64_08880).
(3) Dihydrolipoylprotein => Lipoylprotein. Dihydrolipoylprotein + NAD+ <=> Lipoylprotein + NADH + H+ (R03815, EC 1.8.1.4). Catalysed by dihydrolipoyl dehydrogenase: lpdA (R3O64_01295).
(4) From the substrate of step 2: Glycine + Tetrahydrofolate => Ammonia + 5,10-Methylenetetrahydrofolate. Glycine + Tetrahydrofolate + NAD+ <=> 5,10-Methylenetetrahydrofolate + Ammonia + CO2 + NADH + H+ (R01221, EC 1.4.1.27). Catalysed by glycine cleavage system P protein (glycine dehydrogenase): gcvP; dihydrolipoyl dehydrogenase: lpdA; glycine cleavage system T protein (aminomethyltransferase): gcvT; glycine cleavage system H protein: gcvH (R3O64_08885).

Serine biosynthesis, glycerate-3P => serine (module M00020, complete in this genome):
(1) 3-Phospho-D-glycerate => 3-Phosphonooxypyruvate. 3-Phospho-D-glycerate + NAD+ <=> 3-Phosphonooxypyruvate + NADH + H+ (R01513, EC 1.1.1.95). Catalysed by D-3-phosphoglycerate dehydrogenase / 2-oxoglutarate reductase: serA (R3O64_05855).
(2) 3-Phosphonooxypyruvate => O-Phospho-L-serine. O-Phospho-L-serine + 2-Oxoglutarate <=> 3-Phosphonooxypyruvate + L-Glutamate (R04173, EC 2.6.1.52). Catalysed by phosphoserine aminotransferase: serC (R3O64_03985).
(3) O-Phospho-L-serine => L-Serine. O-Phospho-L-serine + H2O <=> L-Serine + Orthophosphate (R00582, EC 3.1.3.3). Catalysed by phosphoserine phosphatase: serB (R3O64_10550).

Cysteine biosynthesis, serine => cysteine (module M00021, complete in this genome):
(1) L-Serine => O-Acetyl-L-serine. L-Serine + Acetyl-CoA <=> O-Acetyl-L-serine + CoA (R00586, EC 2.3.1.30). Catalysed by serine O-acetyltransferase: epsC (R3O64_10720).
(2) O-Acetyl-L-serine + Hydrogen sulfide => L-Cysteine. O-Acetyl-L-serine + Hydrogen sulfide <=> L-Cysteine + Acetate (R00897, EC 2.5.1.47). Catalysed by cysteine synthase: cysK (R3O64_10715).

Citrate cycle, first carbon oxidation, oxaloacetate => 2-oxoglutarate (module M00010, complete in this genome):
(1) Oxaloacetate + Acetyl-CoA <=> Citrate. Reaction R00351.
(2) Citrate => Isocitrate. Citrate <=> cis-Aconitate + H2O (R01325, EC 4.2.1.3). Catalysed by aconitate hydratase A / 2-methylisocitrate dehydratase: can (R3O64_06415). Then: Isocitrate <=> cis-Aconitate + H2O (R01900, EC 4.2.1.3). Catalysed by aconitate hydratase A / 2-methylisocitrate dehydratase: can. Alternatively: Citrate <=> Isocitrate (R01324, EC 4.2.1.3). Catalysed by aconitate hydratase A / 2-methylisocitrate dehydratase: can.
(3) Isocitrate => 2-Oxoglutarate. Isocitrate + NADP+ <=> Oxalosuccinate + NADPH + H+ (R01899, EC 1.1.1.42). Catalysed by isocitrate dehydrogenase: R3O64_02540. Then: Oxalosuccinate <=> 2-Oxoglutarate + CO2 (R00268, EC 1.1.1.42). Catalysed by isocitrate dehydrogenase: R3O64_02540. Alternatively: Isocitrate + NADP+ <=> 2-Oxoglutarate + CO2 + NADPH + H+ (R00267, EC 1.1.1.42). Catalysed by isocitrate dehydrogenase: R3O64_02540.

Reductive pentose phosphate cycle (Calvin cycle) (module M00165, partly present):
(1) CO2 + D-Ribulose 1,5-bisphosphate => 3-Phospho-D-glycerate. Reaction R00024.
(2) 3-Phospho-D-glycerate <=> 3-Phospho-D-glyceroyl phosphate. Reaction R01512.
(3) 3-Phospho-D-glyceroyl phosphate <=> D-Glyceraldehyde 3-phosphate. Reaction R01061 (R3O64_04590), as in step 6 of module M00001.
(4) D-Glyceraldehyde 3-phosphate <=> Glycerone phosphate. Reaction R01015 (tpiA), as in step 5 of module M00001.
(5) D-Glyceraldehyde 3-phosphate + Glycerone phosphate <=> D-Fructose 1,6-bisphosphate. Reaction R01068 (fbaA), as in step 4 of module M00001.
(6) D-Fructose 1,6-bisphosphate => D-Fructose 6-phosphate. D-Fructose 1,6-bisphosphate + H2O <=> D-Fructose 6-phosphate + Orthophosphate (R00762, EC 3.1.3.11). Catalysed by fructose-1,6-bisphosphatase II: glpX (R3O64_04835).
(7) D-Fructose 6-phosphate + D-Glyceraldehyde 3-phosphate <=> D-Erythrose 4-phosphate + D-Xylulose 5-phosphate. Reaction R01067 (tkt), as in step 1 of module M00007.
(8) D-Erythrose 4-phosphate + Glycerone phosphate => Sedoheptulose 1,7-bisphosphate. Sedoheptulose 1,7-bisphosphate <=> Glycerone phosphate + D-Erythrose 4-phosphate (R01829, EC 4.1.2.13). Catalysed by fructose-bisphosphate aldolase, class II: fbaA.
(9) From the product of step 7: D-Erythrose 4-phosphate + D-Fructose 6-phosphate <=> Sedoheptulose 7-phosphate + D-Glyceraldehyde 3-phosphate. Reaction R08575 (tal), as in step 2 of module M00007.
(10) From the product of step 8: Sedoheptulose 1,7-bisphosphate => Sedoheptulose 7-phosphate. Reaction R01845.
(11) Sedoheptulose 7-phosphate + D-Glyceraldehyde 3-phosphate <=> D-Ribose 5-phosphate + D-Xylulose 5-phosphate. Reaction R01641 (tkt), as in step 3 of module M00007.
(12) D-Ribose 5-phosphate <=> D-Ribulose 5-phosphate. Reaction R01056.
(13) From the product of step 11: D-Xylulose 5-phosphate <=> D-Ribulose 5-phosphate. Reaction R01529 (rpe), as in step 4 of module M00007.
(14) D-Ribulose 5-phosphate => D-Ribulose 1,5-bisphosphate. Reaction R01523.

Further reactions:
  Acetyl-CoA => Malonyl-CoA. ATP + Acetyl-CoA + HCO3- <=> ADP + Orthophosphate + Malonyl-CoA (R00742, EC 6.4.1.2). Catalysed by acetyl-CoA/propionyl-CoA/long-chain acyl-CoA carboxylase, biotin carboxylase, biotin carboxyl carrier protein: R3O64_02665.
  Propanoyl-CoA => (S)-Methylmalonyl-CoA. ATP + Propanoyl-CoA + HCO3- <=> ADP + Orthophosphate + (S)-Methylmalonyl-CoA (R01859, EC 6.4.1.3). Catalysed by acetyl-CoA/propionyl-CoA/long-chain acyl-CoA carboxylase, biotin carboxylase, biotin carboxyl carrier protein: R3O64_02665.
  Succinate <=> Fumarate. Quinone + Succinate <=> Hydroquinone + Fumarate (R02164, EC 1.3.5.1). Catalysed by succinate dehydrogenase iron-sulfur subunit: R3O64_01315; succinate dehydrogenase cytochrome b subunit: R3O64_01305.
  Acetoacetyl-CoA <=> Acetyl-CoA. 2 Acetyl-CoA <=> CoA + Acetoacetyl-CoA (R00238, EC 2.3.1.9). Catalysed by acetyl-CoA C-acetyltransferase: R3O64_02895, R3O64_04495.
  Phosphoenolpyruvate => Oxaloacetate. Orthophosphate + Oxaloacetate <=> H2O + Phosphoenolpyruvate + CO2 (R00345, EC 4.1.1.31). Catalysed by phosphoenolpyruvate carboxylase: ppc (R3O64_02510).
  Succinate <=> Succinyl-CoA. ATP + Succinate + CoA <=> ADP + Orthophosphate + Succinyl-CoA (R00405, EC 6.2.1.5). Catalysed by succinyl-CoA synthetase alpha subunit: sucD (R3O64_10320); succinyl-CoA synthetase beta subunit: sucC (R3O64_10325).
  Glycine => L-Serine. 5,10-Methylenetetrahydrofolate + Glycine + H2O <=> Tetrahydrofolate + L-Serine (R00945, EC 2.1.2.1). Catalysed by glycine hydroxymethyltransferase: glyA (R3O64_04785).
  Acetyl phosphate <=> Acetyl-CoA. Acetyl-CoA + Orthophosphate <=> CoA + Acetyl phosphate (R00230, EC 2.3.1.8). Catalysed by phosphate acetyltransferase: pta (R3O64_11450).
  Formate + Tetrahydrofolate => 10-Formyltetrahydrofolate. Tetrahydrofolate + Formate + ATP <=> ADP + Orthophosphate + 10-Formyltetrahydrofolate (R00943, EC 6.3.4.3). Catalysed by formate--tetrahydrofolate ligase: R3O64_06525.
  3-Oxopropanoate => Acetyl-CoA. 3-Oxopropanoate + CoA + NAD+ <=> Acetyl-CoA + CO2 + NADH + H+ (R00705, EC 1.2.1.18, 1.2.1.27). Catalysed by malonate-semialdehyde dehydrogenase (acetylating) / methylmalonate-semialdehyde dehydrogenase: R3O64_04545.
  3-Oxopropanoate => Acetyl-CoA. 3-Oxopropanoate + CoA + NADP+ <=> Acetyl-CoA + CO2 + NADPH + H+ (R00706, EC 1.2.1.18). Catalysed by malonate-semialdehyde dehydrogenase (acetylating) / methylmalonate-semialdehyde dehydrogenase: R3O64_04545.
  (S)-Malate => Oxaloacetate. (S)-Malate + Quinone <=> Oxaloacetate + Hydroquinone (R00361, EC 1.1.5.4). Catalysed by malate dehydrogenase (quinone): mqo (R3O64_08000).
  2-Methylcitrate => (Z)-But-2-ene-1,2,3-tricarboxylate. 2-Methylcitrate <=> (Z)-But-2-ene-1,2,3-tricarboxylate + H2O (R04424, EC 4.2.1.79). Catalysed by 2-methylcitrate dehydratase: prpD (R3O64_02625).
  (Z)-But-2-ene-1,2,3-tricarboxylate <=> (2S,3R)-3-Hydroxybutane-1,2,3-tricarboxylate. (2S,3R)-3-Hydroxybutane-1,2,3-tricarboxylate <=> (Z)-But-2-ene-1,2,3-tricarboxylate + H2O (R04425, EC 4.2.1.99). Catalysed by aconitate hydratase A / 2-methylisocitrate dehydratase: can.
  Pyruvate => Acetyl-CoA. Pyruvate + CoA + NAD+ <=> Acetyl-CoA + CO2 + NADH + H+ (R00209, EC 1.2.1.104). Catalysed by pyruvate dehydrogenase E1 component: aceE (R3O64_09040); dihydrolipoyl dehydrogenase: lpdA; pyruvate dehydrogenase E2 component (dihydrolipoyllysine-residue acetyltransferase): sucB (R3O64_08865).
  2-Oxoglutarate => Succinyl-CoA. 2-Oxoglutarate + CoA + NAD+ <=> Succinyl-CoA + CO2 + NADH + H+ (R08549, EC 1.2.1.105). Catalysed by dihydrolipoyl dehydrogenase: lpdA.
  alpha-D-Glucose 6-phosphate <=> beta-D-Fructose 6-phosphate (R02740, EC 5.3.1.9). Catalysed by glucose-6-phosphate isomerase: pgi.
  L-Serine => Ammonia + Pyruvate. L-Serine <=> Pyruvate + Ammonia (R00220, EC 4.3.1.19). Catalysed by threonine dehydratase: ilvA (R3O64_08490).
  Formate => CO2. Formate + NAD+ <=> H+ + CO2 + NADH (R00519, EC 1.17.1.9). Catalysed by formate dehydrogenase major subunit: fdnG (R3O64_05025); formate dehydrogenase iron-sulfur subunit: R3O64_05030.

Other genes on the map:
  prpB (R3O64_02630): methylisocitrate lyase [K03417; EC 4.1.3.30]

Modules complete in this genome:
  Serine biosynthesis, glycerate-3P => serine (M00020)
  Cysteine biosynthesis, serine => cysteine (M00021)
  Citrate cycle, first carbon oxidation, oxaloacetate => 2-oxoglutarate (M00010)
  Citrate cycle, second carbon oxidation, 2-oxoglutarate => oxaloacetate (M00011)
  Glycolysis, core module involving three-carbon compounds (M00002)
  Pentose phosphate pathway, oxidative phase, glucose-6P => ribulose-5P (M00006)
  Glycolysis (Embden-Meyerhof pathway), glucose => pyruvate (M00001)
  Pentose phosphate pathway, non-oxidative phase, fructose-6P => ribose-5P (M00007)
  Glycine cleavage system (M00621)
  Phosphate acetyltransferase-acetate kinase pathway, acetyl-CoA => acetate (M00579)
  Pyruvate oxidation, pyruvate => acetyl-CoA (M00307)
  Methylcitrate cycle (M00982)
